Pyrimidine catabolism in Salmonella enterica subsp enterica serovar Agona str 32 A 00
Subsystem of AGORA2 Salmonella enterica subsp enterica serovar Agona str 32 A 00, a genome-scale metabolic model of Salmonella enterica subsp enterica serovar Agona str 32 A 00, version 2.01. It holds 16 reactions and 21 genes.

reaction | equation | compartment | EC | gene rule | PMID
2DOHMC5DPT: ATP:2-deoxy-5-hydroxymethylcytidine-5-diphosphate phosphotransferase | 2-Deoxy-5-hydroxymethylcytidine-5-diphosphate + ATP <=> 2-Deoxy-5-hydroxymethylcytidine-5-triphosphate + ADP | cytosol | - | WP_000963846.1 | -
CSND: Cytosine Deaminase | cytosine + Water + proton => Ammonium + uracil | cytosol | 3.5.4.1 | WP_001180680.1 or SA32_RS10225 | -
PYNP2r: Pyrimidine-Nucleoside Phosphorylase (Uracil) | hydrogenphosphate + Uridine <=> alpha-D-Ribose 1-phosphate + uracil | cytosol | 2.4.2.2, 2.4.2.3 | WP_001182428.1 or SA32_RS21820 or WP_000045169.1 | -
DCTPAH: dCTP aminohydrolase (dUMP-forming) | dCTP + 2 Water => dUMP + Ammonium + Diphosphate | cytosol | - | SA32_RS25550 or WP_000553527.1 | -
NTD1: 5-Nucleotidase (dUMP) | dUMP + Water => Deoxyuridine + hydrogenphosphate | cytosol | 3.1.3.5, 3.1.3.89 | (SA32_RS25900 or SA32_RS18530 or SA32_RS13545) or SA32_RS17470 | -
DHPM1: Dihydropyrimidinase (5, 6-Dihydrouracil) | 5,6-dihydrouracil + Water => N-carbamoyl-beta-alaninate + proton | cytosol | 3.5.2.2 | SA32_RS23340 | -
DHPM2: Dihydropyrimidinase (Dihydrothymine) | 5,6-dihydrothymine + Water => 3-Ureidoisobutyrate + proton | cytosol | 3.5.2.2 | SA32_RS23340 | -
DUTPDP: DUTP Diphosphatase | dUTP + Water => dUMP + proton + Diphosphate | cytosol | 3.6.1.-, 3.6.1.23, 3.6.1.9 | (WP_000976078.1 or SA32_RS26735) or (SA32_RS23620 or WP_001747665.1 or WP_001281933.1) | -
MCSNAH1r: 5-Methylcytosine aminohydrolase | 5-Methylcytosine + Water + proton => Ammonium + Thymine | cytosol | 3.5.4.1 | SA32_RS10225 or WP_001180680.1 | -
TMDPP: Thymidine Phosphorylase | hydrogenphosphate + Thymidine <=> 2-Deoxy-D-ribose 1-phosphate + Thymine | cytosol | 2.4.2.2, 2.4.2.4 | WP_000477840.1 or SA32_RS26215 | -
NTD2: 5-Nucleotidase (UMP) | Water + UMP => hydrogenphosphate + Uridine | cytosol | 3.1.3.5 | SA32_RS18530 or SA32_RS13545 or SA32_RS25900 | -
NTD3: 5-Nucleotidase (dCMP) | dCMP + Water => Deoxycytidine + hydrogenphosphate | cytosol | 3.1.3.5, 3.1.3.89 | SA32_RS18530 or SA32_RS13545 or SA32_RS25900 | -
DCYTD: Deoxycytidine Deaminase | Deoxycytidine + Water + proton => Deoxyuridine + Ammonium | cytosol | 3.5.4.5 | (WP_000553527.1 or SA32_RS25550) or SA32_RS13310 | -
NTD4: 5-Nucleotidase (CMP) | CMP + Water => Cytidine + hydrogenphosphate | cytosol | 3.1.3.5, 3.1.3.91 | SA32_RS25900 or SA32_RS13545 or SA32_RS18530 | -
CYTD: Cytidine Deaminase | Cytidine + Water + proton => Ammonium + Uridine | cytosol | 3.5.4.5 | (WP_000553527.1 or SA32_RS25550) or SA32_RS13310 | -
NTD5: 5-Nucleotidase (dTMP) | dTMP + Water => hydrogenphosphate + Thymidine | cytosol | 3.1.3.35, 3.1.3.5, 3.1.3.89 | SA32_RS25900 or SA32_RS13545 or SA32_RS18530 | -

Genes: WP_000963846.1, WP_001180680.1, SA32_RS10225, WP_000553527.1, SA32_RS25550, SA32_RS13310, SA32_RS23340, WP_000976078.1, SA32_RS26735, SA32_RS23620, WP_001747665.1, WP_001281933.1, SA32_RS25900, SA32_RS18530, SA32_RS13545, SA32_RS17470, WP_001182428.1, SA32_RS21820, WP_000045169.1, WP_000477840.1, SA32_RS26215